AGORA2 Escherichia coli 96 0109: Glutathione metabolism
Organism: Escherichia coli 96 0109
12 reactions and 24 genes.

- L-cysteinylglycine + H2O => L-cysteine + Glycine in the cytosol. Alanyl Aminopeptidase (Cys-Gly) (EC 3.4.11.1, 3.4.11.2, 3.4.11.23, 3.4.13.-, 3.4.13.18), encoded by (BE05_RS01670 or WP_001018194.1) or BE05_RS28165 or BE05_RS17855 or BE05_RS06430 or BE05_RS02250 or (BE05_RS29360 or BE05_RS29365) or (WP_000133587.1 or BE05_RS18545) or (BE05_RS28465 or BE05_RS29360 or BE05_RS29365).
- ATP + L-cysteine + L-glutamate => ADP + gamma-L-Glutamyl-L-cysteine + H+ + phosphate in the cytosol. Gamma-Glutamylcysteine Synthetase (EC 6.3.2.2), encoded by WP_000611787.1 or BE05_RS19330.
- ATP + gamma-L-Glutamyl-L-cysteine + Glycine => ADP + Reduced glutathione + H+ + phosphate in the cytosol. Glutathione Synthetase (EC 6.3.2.3), encoded by BE05_RS20825 or WP_000593272.1.
- 15(S)-HPETE(1-) + 2 Reduced glutathione <=> Oxidized glutathione + H2O + (15S)-15-Hydroxy-5,8,11-cis-13-trans-eicosatetraenoate in the cytosol. Glutathione: 15-HPETE oxidoreductase, encoded by WP_001154193.1 or BE05_RS13655.
- 2 Reduced glutathione + NADP+ <=> Oxidized glutathione + H+ + NADPH in the cytosol. glutathione disulfide reductase (EC 1.8.1.7), encoded by BE05_RS23720.
- 2 Reduced glutathione + Hydrogen peroxide => Oxidized glutathione + 2 H2O in the cytosol. Glutathione Peroxidase (EC 1.11.1.9), encoded by (WP_001154193.1 or BE05_RS13655) or (BE05_RS13655 or WP_001154193.1).
- (gamma-Glutamylcysteine)n-glycine + Reduced glutathione <=> [Glu(-Cys)]n+1-Gly + Glycine in the cytosol. Glutathione:poly(4-glutamyl-cysteinyl)glycine 4-glutamylcysteinyltransferase, encoded by WP_000595064.1.
- 5-oxoprolinate + ATP + 2 H2O => ADP + L-glutamate + H+ + phosphate in the cytosol. 5-Oxoproline Amidohydrolase (ATP-Hydrolysing) (Ir) (EC 3.5.2.9), encoded by WP_000105566.1 or BE05_RS20770.
- L-3-Cyanoalanine + L-glutamate + H+ <=> gamma-Glutamyl-beta-cyanoalanine + H2O in the cytosol. (5-Glutamyl)-peptide:amino-acid 5-glutamyltransferase (EC 2.3.2.2), encoded by BE05_RS23305.
- L-3-Cyanoalanine + L-glutamate + 2 H+ => gamma-Glutamyl-3-aminopropiononitrile + CO2 + H2O in the cytosol. (5-Glutamyl)-peptide:amino-acid 5-glutamyltransferase (EC 2.3.2.2), encoded by BE05_RS23305.
- L-cysteinylglycine + L-glutamate => Reduced glutathione + H2O in the cytosol. Gamma-glutamyltransferase (EC 2.3.2.2), encoded by BE05_RS23305.
- N1,N8-Bis(glutathionyl)spermidine + Hydroperoxide <=> H2O + ROH + Trypanothione disulfide in the cytosol. trypanothione:hydroperoxide oxidoreductase, encoded by WP_001068682.1 or WP_000152320.1.

Genes: BE05_RS23305, BE05_RS01670, WP_001018194.1, BE05_RS28165, BE05_RS17855, BE05_RS06430, BE05_RS02250, BE05_RS29360, BE05_RS29365, WP_000133587.1, BE05_RS18545, BE05_RS28465, WP_000611787.1, BE05_RS19330, WP_001154193.1, BE05_RS13655, BE05_RS23720, BE05_RS20825, WP_000593272.1, WP_000105566.1, BE05_RS20770, WP_000595064.1, WP_001068682.1, WP_000152320.1